Organism: Bos taurus
Category: Metabolic

## Summary
A triglyceride (TG, triacylglycerol, TAG, or triacylglyceride) is an ester derived from glycerol and three fatty acids. Triglycerides are the main constituents of body fat in humans and other animals, as well as vegetable fat. They are also present in the blood to enable the bidirectional transference of adipose fat and blood glucose from the liver, and are a major component of human skin oils (Wikipedia). De novo biosynthesis of triglycerides is also known as the phosphatidic acid pathway, and it is mainly associated with the liver and adipose tissue. All membrane-localized enzymes are coloured dark green in the image. First, dihydroxyacetone phosphate (or glycerone phosphate) from glycolysis is used by the cytosolic enzyme glycerol-3-phosphate dehydrogenase [NAD(+)] to synthesize sn-glycerol 3-phosphate. Second, the mitochondrial outer membrane enzyme glycerol-3-phosphate acyltransferase esterifies an acyl-group to the sn-1 position of sn-glycerol 3-phosphate to form 1-acyl-sn-glycerol 3-phosphate (lysophosphatidic acid or LPA). The next three steps are localized to the endoplasmic reticulum membrane. The enzyme 1-acyl-sn-glycerol-3-phosphate acyltransferase converts LPA into phosphatidic acid (1,2-diacyl-sn-glycerol 3-phosphate) by esterifying an acyl-group to the sn-2 position of the glycerol backbone. Next, magnesium-dependent phosphatidate phosphatase catalyzes the conversion of phosphatidic acid into diacylglycerol. Last, the enzyme diacylglycerol O-acyltransferase synthesizes triacylglycerol from diacylglycerol and a fatty acyl-CoA.

## Steps
1. NADH + Dihydroxyacetone phosphate + Hydrogen Ion => NAD + Glycerol 3-phosphate; enzyme: Glycerol-3-phosphate dehydrogenase [NAD(+)], cytoplasmic (GPD1)
2. Myristoleoyl-CoA + Glycerol 3-phosphate => Coenzyme A + LPA(14:1(9Z)/0:0); enzyme: Dihydroxyacetone phosphate acyltransferase (GNPAT)
3. Transport: LPA(14:1(9Z)/0:0) [Mitochondrial Outer Membrane] => LPA(14:1(9Z)/0:0) [Endoplasmic Reticulum Membrane]
4. Stearoyl-CoA + LPA(14:1(9Z)/0:0) => Coenzyme A + PA(14:1(9Z)/18:0); enzyme: 1-acyl-sn-glycerol-3-phosphate acyltransferase alpha (AGPAT1)
5. Water + PA(14:1(9Z)/18:0) => DG(14:1(9Z)/18:0/0:0) + Phosphate; enzyme: Lipin 1 (LPIN1)
6. Osbondoyl-CoA + DG(14:1(9Z)/18:0/0:0) => Coenzyme A + TG(14:1(9Z)/18:0/22:5(4Z,7Z,10Z,13Z,16Z)); enzyme: Diacylglycerol O-acyltransferase 1 (DGAT1)

## Linked pathways
Glycolysis via Dihydroxyacetone phosphate

## Proteins
Glycerol-3-phosphate dehydrogenase [NAD(+)], cytoplasmic (GPD1, Q5EA88); Dihydroxyacetone phosphate acyltransferase (GNPAT, A4IF87); Lipin 1 (LPIN1, E1BPE8); Diacylglycerol O-acyltransferase 1 (DGAT1, Q8MK44); 1-acyl-sn-glycerol-3-phosphate acyltransferase alpha (AGPAT1, Q95JH2)

## Metabolites
Coenzyme A; DG(14:1(9Z)/18:0/0:0); Dihydroxyacetone phosphate; Glycerol 3-phosphate; Hydrogen Ion; LPA(14:1(9Z)/0:0); Myristoleoyl-CoA; NAD; NADH; Osbondoyl-CoA; PA(14:1(9Z)/18:0); Phosphate; Stearoyl-CoA; TG(14:1(9Z)/18:0/22:5(4Z,7Z,10Z,13Z,16Z)); Water

Pathway: De Novo Triacylglycerol Biosynthesis TG(14:1(9Z)/18:0/22:5(4Z,7Z,10Z,13Z,16Z)) (SMP0073212, PW074228)